Phosphatidylcholine Biosynthesis PC(20:0/20:3(5Z,8Z,11Z)) (SMP0087028, PW088047)

Organism: Rattus norvegicus
Category: Metabolite Pathway / Metabolic
Propagated by homology from PW015449

Description
Phosphatidylcholines (PC) are a class of phospholipids that incorporate a phosphocholine headgroup into a diacylglycerol backbone. They are the most abundant phospholipid in eukaryotic cell membranes and has both structural and signalling roles. In eukaryotes, there exist two phosphatidylcholine biosynthesis pathways: the Kennedy pathway and the methylation pathway. The Kennedy pathway begins with the direct phosphorylation of free choline into phosphocholine followed by conversion into CDP-choline and subsequently phosphatidylcholine. It is the major synthesis route in animals. The methylation pathway involves the 3 successive methylations of phosphatidylethanolamine to form phosphatidylcholine. The first reaction of the Kennedy pathway involves the cytosol-localized enzyme choline/ethanolamine kinase catalyzing the conversion of choline into phosphocholine. Second, choline-phosphate cytidylyltransferase, localized to the endoplasmic reticulum membrane, catalyzes the conversion of phosphocholine to CDP-choline. Last, choline/ethanolaminephosphotransferase catalyzes phosphatidylcholine biosynthesis from CDP-choline. It requires either magnesium or manganese ions as cofactors. A parallel Kennedy pathway forms phosphatidylethanolamine from ethanolamine - the only difference being a different enzyme, ethanolamine-phosphate cytidylyltransferase, catalyzing the second step. Phosphatidylethanolamine is also synthesized from phosphatidylserine in the mitochondrial membrane by phosphatidylserine decarboxylase. Phosphatidylethanolamine funnels into the methylation pathway in which phosphatidylethanolamine N-methyltransferase (PEMT) then catalyzes three sequential N-methylation steps to convert phosphatidylethanolamine to phosphatidylcholine. PEMT uses S-adenosyl-L-methionine as a methyl donor.

Proteins
Phosphatidylethanolamine N-methyltransferase (Pemt, Q08388); Phosphatidylserine decarboxylase proenzyme, mitochondrial (Pisd, D3ZAW2); Choline-phosphate cytidylyltransferase A (Pcyt1a, P19836); Ethanolamine-phosphate cytidylyltransferase (Pcyt2, O88637); Choline kinase alpha (Chka, Q01134); Cholinephosphotransferase 1 (Chpt1, Q66H21)

Metabolites
Adenosine diphosphate; Adenosine triphosphate; CDP-Choline; CDP-Ethanolamine; Carbon dioxide; Choline; Cytidine monophosphate; Cytidine triphosphate; DG(20:0/20:3(5Z,8Z,11Z)/0:0); Ethanolamine; Hydrogen Ion; O-Phosphoethanolamine; PC(20:0/20:3(5Z,8Z,11Z)); PE(20:0/20:3(5Z,8Z,11Z)); PE-NMe(20:0/20:3(5Z,8Z,11Z)); PE-NMe2(20:0/20:3(5Z,8Z,11Z)); PS(20:0/20:3(5Z,8Z,11Z)); Phosphorylcholine; Pyrophosphate; S-Adenosylhomocysteine; S-Adenosylmethionine

Reactions and transport
1. PS(20:0/20:3(5Z,8Z,11Z)) => Carbon dioxide + PE(20:0/20:3(5Z,8Z,11Z)); catalyst: Phosphatidylserine decarboxylase proenzyme, mitochondrial (Pisd)
2. Transport: PE(20:0/20:3(5Z,8Z,11Z)) [Endoplasmic Reticulum Membrane] => PE(20:0/20:3(5Z,8Z,11Z)) [Mitochondrial membrane]
3. Transport: PE(20:0/20:3(5Z,8Z,11Z)) [Mitochondrial Inner Membrane] => PE(20:0/20:3(5Z,8Z,11Z)) [Mitochondrial membrane]
4. S-Adenosylmethionine + PE(20:0/20:3(5Z,8Z,11Z)) => S-Adenosylhomocysteine + PE-NMe(20:0/20:3(5Z,8Z,11Z)); catalyst: Phosphatidylethanolamine N-methyltransferase (Pemt)
5. PE-NMe(20:0/20:3(5Z,8Z,11Z)) + S-Adenosylmethionine => S-Adenosylhomocysteine + PE-NMe2(20:0/20:3(5Z,8Z,11Z)); catalyst: Phosphatidylethanolamine N-methyltransferase (Pemt); EC 2.1.1.71
6. PE-NMe2(20:0/20:3(5Z,8Z,11Z)) + S-Adenosylmethionine => S-Adenosylhomocysteine + PC(20:0/20:3(5Z,8Z,11Z)); catalyst: Phosphatidylethanolamine N-methyltransferase (Pemt); EC 2.1.1.71
7. Transport: PC(20:0/20:3(5Z,8Z,11Z)) [Endoplasmic Reticulum Membrane] => PC(20:0/20:3(5Z,8Z,11Z)) [Mitochondrial membrane]
8. Ethanolamine + Adenosine triphosphate => Adenosine diphosphate + Hydrogen Ion + O-Phosphoethanolamine; catalyst: Choline/ethanolamine kinase (Chka); EC 2.7.1.82
9. Cytidine triphosphate + O-Phosphoethanolamine => CDP-Ethanolamine + Pyrophosphate; catalyst: Ethanolamine-phosphate cytidylyltransferase (Pcyt2); EC 2.7.7.14
10. CDP-Ethanolamine + DG(20:0/20:3(5Z,8Z,11Z)/0:0) => Cytidine monophosphate + PE(20:0/20:3(5Z,8Z,11Z)); catalyst: Cholinephosphotransferase 1 (Chpt1)
11. Choline + Adenosine triphosphate => Adenosine diphosphate + Phosphorylcholine; catalyst: Choline/ethanolamine kinase (Chka)
12. Cytidine triphosphate + Phosphorylcholine => CDP-Choline + Pyrophosphate; catalyst: Choline-phosphate cytidylyltransferase (Pcyt1a); EC 2.7.7.15
13. DG(20:0/20:3(5Z,8Z,11Z)/0:0) + CDP-Choline => Cytidine monophosphate + PC(20:0/20:3(5Z,8Z,11Z)) + Hydrogen Ion; catalyst: Cholinephosphotransferase 1 (Chpt1)

References
PMID 10493918, PMID 15489334, PMID 22673903, PMID 2166941, PMID 8381041